Reactions with no subsystem in Clostridioides difficile 630
Subsystem of AGORA2 Clostridioides difficile 630, a genome-scale metabolic model of Clostridioides difficile 630, version 2.01. It holds 15 reactions and 15 genes.

- ADP [cytosol] + 4 proton [extracellular space] + hydrogenphosphate [cytosol] → ATP [cytosol] + Water [cytosol] + 3 proton [cytosol]. ATP synthase (four protons for one ATP) (EC 3.6.3.14), encoded by CDIF630_RS18990 and CDIF630_RS18985 and CDIF630_RS18975 and unknown gene and CDIF630_RS19015 and CDIF630_RS18980 and unknown genes and CDIF630_RS18995.
- Formate [cytosol] + 3 proton [cytosol] + Ubiquinone-8 [cytosol] → Carbon dioxide [cytosol] + 2 proton [extracellular space] + Ubiquinol-8 [cytosol]. formate dehydrogenase (quinone-8: 2 protons) (EC 1.1.5.6), encoded by unknown genes and CDIF630_RS18125.
- proton + Nicotinamide adenine dinucleotide - reduced + Riboflavin → Nicotinamide adenine dinucleotide + Reduced riboflavin in the cytosol. flavin reductase (NAD) (EC 1.5.1.36, 1.5.1.41), encoded by CDIF630_RS04270.
- Reduced ferredoxin → Oxidized ferredoxin + Hydrogen in the cytosol. hydrogen:ferredoxin oxidoreductase (EC 1.12.7.2), no gene assigned.
- proton + Nicotinamide adenine dinucleotide - reduced + Ubiquinone-8 → Nicotinamide adenine dinucleotide + Ubiquinol-8 in the cytosol. NADH dehydrogenase (ubiquinone-8 ) (EC 1.6.5.3), encoded by KNZ77_RS17125 [WP_003416938.1] or CDIF630_RS14025 or CDIF630_RS10010.
- 5 proton + 3 Nicotinamide adenine dinucleotide - reduced + Nitrite → 2 Water + 3 Nicotinamide adenine dinucleotide + Ammonium in the cytosol. nitrite Reductase (NADH) (EC 1.7.1.15), encoded by 272563.8.194_52.peg.
- 5 proton + 3 Nicotinamide adenine dinucleotide phosphate - reduced + Nitrite → 2 Water + 3 Nicotinamide adenine dinucleotide phosphate + Ammonium in the cytosol. Nitrite reductase (NADP) (EC 1.7.1.4), encoded by 272563.8.194_52.peg.
- Glycerol 3-phosphate + Chinone ⇌ Dihydroxyacetone phosphate + Hydroquinone in the cytosol. sn-glycerol 3-phosphate:quinone oxidoreductase, encoded by WP_011861619.1.
- Dimethyl sulfoxide + Menaquinol 8 → Dimethyl sulfide + Water + Menaquinone 8 in the cytosol. Dimethyl sulfoxide reductase (Menaquinol 8) (EC 1.8.5.3), encoded by unknown gene and CDIF630_RS12140 and CDIF630_RS12145.
- proton + Menaquinone 8 + Nicotinamide adenine dinucleotide - reduced → Menaquinol 8 + Nicotinamide adenine dinucleotide in the cytosol. NADH dehydrogenase (menaquinone-8 & 0 protons) (EC 1.6.5.3), encoded by CDIF630_RS14025 or CDIF630_RS10010 or KNZ77_RS17125 [WP_003416938.1].
- proton + Menaquinol 8 + Trimethylamine N-oxide → Water + Menaquinone 8 + trimethylamine in the cytosol. Trimethylamine N-oxide reductase (menaquinol 8) (EC 1.6.6.9), encoded by unknown gene and CDIF630_RS12140 and CDIF630_RS12145.
- 0.0030965 10-Formyltetrahydrofolate + 0.0030965 2-Demethylmenaquinone 8 + 0.0030965 5-Methyltetrahydrofolate + 0.0030965 acyl carrier protein + 0.025011 Peptidoglycan polymer (n subunits) + 0.0030965 Adenosylcobalamin + 0.42793 L-alanine + 0.0030965 S-Adenosyl-L-methionine + 0.2467 L-arginine + 0.20083 L-asparagine + 0.20083 L-aspartate + 40.1102 ATP + 0.0030965 calcium(2+) + 0.0030965 Chloride + 0.010648 cardiolipin (tetraoctadecanoyl, n-C18:0) + 0.010648 cardiolipin (14-methyl-hexadecanoyl, anteiso-C17) + 0.010648 cardiolipin (15-methyl-hexadecanoyl, iso-C17) + 0.0030965 Coenzyme A + 0.0030965 Co2+ + 0.084104 CTP + 0.0030965 Cu2+ + 0.076147 L-cysteine + 0.022754 dATP + 0.009294 dCTP + 0.009294 dGTP + DNA replication + 0.022754 dTTP + 0.0030965 Flavin adenine dinucleotide oxidized + 0.0030965 Fe2+ + 0.0030965 Fe3+ + 0.21909 L-glutamine + 0.21909 L-glutamate + 0.50987 Glycine + 0.001806 glycerol teichoic acid (n=45), linked, unsubstituted + 0.001806 glycerol teichoic acid (n=45), linked, D-ala substituted + 0.001806 glycerol teichoic acid (n=45), linked, glucose substituted + 0.0030965 Reduced glutathione + 0.13541 GTP + 35.5403 Water + 0.079264 L-histidine + 0.2418 L-isoleucine + 0.0030965 potassium + 0.37539 L-leucine + 0.28544 L-lysine + 0.1278 L-methionine + 0.0030965 magnesium + 0.0030965 Mn2+ + 0.0030965 Menaquinone 8 + 0.0030965 Nicotinamide adenine dinucleotide + 0.0030965 Nicotinamide adenine dinucleotide phosphate + 0.010648 phosphatidylethanolamine (dioctadecanoyl, n-C18:0) + 0.010648 Phosphatidylethanolamine (14-methyl-hexadecanoyl, anteiso-C17) + 0.010648 Phosphatidylethanolamine (15-methyl-hexadecanoyl, iso-C17) + 0.010648 Phosphatidylglycerol (dioctadecanoyl, n-C18:0) + 0.010648 Phosphatidylglycerol (14-methyl-hexadecanoyl, anteiso-C17) + 0.010648 Phosphatidylglycerol (15-methyl-hexadecanoyl, iso-C17) + 0.15452 L-phenylalanine + 0.0030965 Protoheme + 0.18435 L-proline + Protein biosynthesis + 0.0030965 Putrescine + 0.0030965 Pyridoxal 5-phosphate + 0.0030965 Ubiquinone-8 + 0.0030965 Riboflavin + RNA transcription + 0.17946 L-serine + 0.0030965 Siroheme + 0.0030965 sulfate + 0.0030965 Spermidine + 0.001885 minor teichoic acid (acetylgalactosamine glucose phosphate, n=30) + 0.001806 teichuronic acid (GlcA + GalNac, 45 repeating unit) + 0.0030965 5,6,7,8-Tetrahydrofolate + 0.0030965 Thiamine diphosphate + 0.21107 L-threonine + 0.047202 L-tryptophan + 0.12068 L-tyrosine + 0.025011 Undecaprenyl diphosphate + 0.001806 UDP-D-glucuronate + 0.090832 UTP + 0.35223 L-valine + 0.0030965 Zinc → 0.025011 Peptidoglycan polymer (n-1 subunits) + 40 ADP + 0.0030965 apoprotein + Produced biomass + 0.0030965 Cobinamide + 0.0030965 5,6-Dimethylbenzimidazole + 40 proton + 39.9969 hydrogenphosphate + 0.48462 Diphosphate in the cytosol. bio1, no gene assigned.
- 2-Demethylmenaquinol 8 + Dimethyl sulfoxide → 2-Demethylmenaquinone 8 + Dimethyl sulfide + Water in the cytosol. Dimethyl sulfoxide reductase (Demethylmenaquinol 8) (EC 1.8.5.3), encoded by unknown gene and CDIF630_RS12140 and CDIF630_RS12145.
- 2-Demethylmenaquinone 8 + proton + Nicotinamide adenine dinucleotide - reduced → 2-Demethylmenaquinol 8 + Nicotinamide adenine dinucleotide in the cytosol. NADH dehydrogenase (demethylmenaquinone-8 & 0 protons) (EC 1.6.5.3), encoded by KNZ77_RS17125 [WP_003416938.1] or CDIF630_RS14025 or CDIF630_RS10010.
- 2-Demethylmenaquinol 8 + proton + Trimethylamine N-oxide → 2-Demethylmenaquinone 8 + Water + trimethylamine in the cytosol. Trimethylamine N-oxide reductase (demethylmenaquinol 8) (EC 1.6.6.9), encoded by unknown gene and CDIF630_RS12145 and CDIF630_RS12140.

Genes: CDIF630_RS18990, CDIF630_RS18985, CDIF630_RS18975, CDIF630_RS19015, CDIF630_RS18980, CDIF630_RS18995, CDIF630_RS12140, CDIF630_RS12145, CDIF630_RS18125, CDIF630_RS04270, CDIF630_RS14025, CDIF630_RS10010, KNZ77_RS17125, 272563.8.194_52.peg, WP_011861619.1